Xenobiotic tolerance in an organism or community that the file does not name
Subsystem of SRR9219900.asm1 (Gibbons-Lab/2021_microbiome_course_data), a genome-scale metabolic model of an organism or community that the file does not name. It holds 11 reactions and 4 genes.
The model file names no subsystems; reactions are grouped by the subsystem or pathway that their identifiers have in BiGG, VMH, KEGG or MetaCyc, so a group may be only a fragment of its pathway.

1. TNT nitroreductase 4 Hydroxylamino 2 6 dinitrotoluene (TNTR1)
   H+ + 2 NADPH + 2 4 6 Trinitrotoluene → 4 Hydroxylamino 2 6 dinitrotoluene + H2O + 2 NADP+  (cytosol)
   Genes: k141_40_17

2. 2 4 6 dinitrotoluene meisenheimer dihydrideTNT derived hydroxylamines condensation (TNTHAC1)
   4 Hydroxylamino 2 6 dinitrotoluene + 2 4 6 trinitrotoluene Meisenheimer dihydride complex → N N bis 3 5 dinitrotolyl amine + H2O + Nitrite  (cytosol)
   Genes: none (spontaneous)

3. N N bis 3 5 dinitrotolyl  amine extrusion pump (DNTAep)
   N N bis 3 5 dinitrotolyl amine [cytosol] + H+ [periplasm] → N N bis 3 5 dinitrotolyl amine [extracellular space] + H+ [cytosol]
   Genes: k141_38_88 and k141_66_5

4. TNT nitroreductase 4 Hydroxylamino 2 6 dinitrotoluene (TNTR1x)
   H+ + 2 NADH + 2 4 6 Trinitrotoluene → 4 Hydroxylamino 2 6 dinitrotoluene + H2O + 2 NAD+  (cytosol)
   Genes: k141_186_5 or k141_40_17

5. TNT nitroreductase 2 Hydroxylamino 4 6 dinitrotoluene (TNTR2)
   H+ + 2 NADPH + 2 4 6 Trinitrotoluene → 2 Hydroxylamino 4 6 dinitrotoluene + H2O + 2 NADP+  (cytosol)
   Genes: k141_40_17

6. 2 4 6 dinitrotoluene meisenheimer dihydrideTNT derived hydroxylamines condensation (TNTHAC2)
   2 Hydroxylamino 4 6 dinitrotoluene + 2 4 6 trinitrotoluene Meisenheimer dihydride complex → N 2 methyl 3 5 dinitrophenyl 4 methyl 3 5 dinitroaniline + H2O + Nitrite  (cytosol)
   Genes: none (spontaneous)

7. N  2 methyl 3 5 dinitrophenyl  4 methyl 3 5 dinitroaniline extrusion pump (MDNTHAep)
   N 2 methyl 3 5 dinitrophenyl 4 methyl 3 5 dinitroaniline [cytosol] + H+ [periplasm] → N 2 methyl 3 5 dinitrophenyl 4 methyl 3 5 dinitroaniline [extracellular space] + H+ [cytosol]
   Genes: k141_38_88 and k141_66_5

8. TNT nitroreductase 2 Hydroxylamino 4 6 dinitrotoluene (TNTR2x)
   H+ + 2 NADH + 2 4 6 Trinitrotoluene → 2 Hydroxylamino 4 6 dinitrotoluene + H2O + 2 NAD+  (cytosol)
   Genes: k141_40_17

9. TNT nitroreductase Meisenheimer monohydride complex forming (TNTR3)
   H+ + NADPH + 2 2 4 6 Trinitrotoluene → NADP+ + 2 2 4 6 Trinitrotoluene Meisenheimer monohydride complex  (cytosol)
   Genes: k141_40_17

10. TNT nitroreductase Meisenheimer dihydride complex forming (TNTR4)
   H+ + NADPH + 2 2 4 6 Trinitrotoluene Meisenheimer monohydride complex → NADP+ + 2 2 4 6 trinitrotoluene Meisenheimer dihydride complex  (cytosol)
   Genes: k141_40_17

11. 2 4 6 trinitrotoluene extrusion pump (TNTep)
   H+ [periplasm] + 2 4 6 Trinitrotoluene [cytosol] → H+ [cytosol] + 2 4 6 Trinitrotoluene [extracellular space]
   Genes: k141_38_88 and k141_66_5